IAI1 (PaulineGHG/aucomana): [2Fe-2S] iron-sulfur cluster biosynthesis
Organism: an organism or community that the file does not name
3 reactions and 4 genes.

1. cysteine desulfurase (tRNA sulfurtransferase), PLP-dependent
   L-cysteine + a [cysteine desulfurase]-S-sulfanyl-[disordered-form scaffold protein] complex → L-alanine + an S-sulfanyl-[cysteine desulfurase]-S-sulfanyl-[disordered-form scaffold protein] complex  (cytosol)
   Genes: (ECIAI1_1732) or (ECIAI1_2582) or (ECIAI1_2920)

2. cysteine desulfurase (tRNA sulfurtransferase), PLP-dependent
   an [L-cysteine desulfurase] + L-cysteine → L-alanine + an S-sulfanyl-[L-cysteine desulfurase]  (cytosol)
   Genes: (ECIAI1_1732) or (ECIAI1_2920) or (ECIAI1_2582)

3. RXN-14381
   an S-sulfanyl-[L-cysteine desulfurase] + a [disordered-form [Fe-S] cluster scaffold protein] → an S-sulfanyl-[cysteine desulfurase]-[disordered-form scaffold protein] complex  (cytosol)
   Genes: ECIAI1_1736

Genes: ECIAI1_1736, ECIAI1_1732, ECIAI1_2582, ECIAI1_2920